A KEGG organism pathway
Organism: Cupriavidus sp. P-10 (Prokaryotes > Bacteria > Betaproteobacteria > Cupriavidus)
Projected from a reference pathway through KEGG orthologs, so not all of it need apply to this organism.
Only part of this genome's gene assignments is listed here.

Reactions:
- GTP => 2,5-Diamino-6-(5-phospho-D-ribosylamino)pyrimidin-4(3H)-one. GTP + 4 H2O <=> Formate + 2,5-Diamino-6-(5-phospho-D-ribosylamino)pyrimidin-4(3H)-one + 2 Orthophosphate (R00425, EC 3.5.4.25). Catalysed by GTP cyclohydrolase II: ribA (CTP10_R50850); 3,4-dihydroxy 2-butanone 4-phosphate synthase / GTP cyclohydrolase II: ribB (CTP10_R69810).
- 2,5-Diamino-6-(5-phospho-D-ribosylamino)pyrimidin-4(3H)-one => 5-Amino-6-(5'-phosphoribosylamino)uracil. 2,5-Diamino-6-(5-phospho-D-ribosylamino)pyrimidin-4(3H)-one + H2O <=> 5-Amino-6-(5'-phosphoribosylamino)uracil + Ammonia (R03459, EC 3.5.4.26). Catalysed by diaminohydroxyphosphoribosylaminopyrimidine deaminase / 5-amino-6-(5-phosphoribosylamino)uracil reductase: ribD (CTP10_R25060).
- 5-Amino-6-(5'-phosphoribosylamino)uracil => 5-Amino-6-(5'-phospho-D-ribitylamino)uracil. 5-Amino-6-(5'-phospho-D-ribitylamino)uracil + NADP+ <=> 5-Amino-6-(5'-phosphoribosylamino)uracil + NADPH + H+ (R03458, EC 1.1.1.193). Catalysed by diaminohydroxyphosphoribosylaminopyrimidine deaminase / 5-amino-6-(5-phosphoribosylamino)uracil reductase: ribD.
- D-Ribulose 5-phosphate => L-3,4-Dihydroxybutan-2-one 4-phosphate. D-Ribulose 5-phosphate <=> L-3,4-Dihydroxybutan-2-one 4-phosphate + Formate (R07281, EC 4.1.99.12). Catalysed by 3,4-dihydroxy 2-butanone 4-phosphate synthase / GTP cyclohydrolase II: ribB.
- FMN => Riboflavin. FMN + H2O <=> Riboflavin + Orthophosphate (R00548, EC 3.1.3.2). Catalysed by acid phosphatase (class A): CTP10_R45650.
- FMN => Reduced FMN. Reduced FMN + NAD+ <=> FMN + NADH + H+ (R05705, EC 1.5.1.36). Catalysed by flavin reductase (NADH): hpaC (CTP10_R73170).
- FMN => Reduced FMN. Reduced FMN + NADP+ <=> FMN + NADPH + H+ (R05706, EC 1.5.1.38). Catalysed by FMN reductase: ssuE (CTP10_R19470).
- Riboflavin => Reduced riboflavin. Reduced riboflavin + NAD+ <=> Riboflavin + NADH + H+ (R09750, EC 1.5.1.36). Catalysed by flavin reductase (NADH): hpaC.
- FAD => FADH2. FADH2 + NAD+ <=> FAD + NADH + H+ (R09748, EC 1.5.1.36). Catalysed by flavin reductase (NADH): hpaC.

Name of this pathway: Riboflavin metabolism - Cupriavidus sp. P-10
KEGG pathway cupp00740
Class: Metabolism > Metabolism of cofactors and vitamins

Modules complete in this genome:
- Riboflavin biosynthesis, plants and bacteria, GTP => riboflavin/FMN/FAD (M00125)
